MGYG000318321.gff (ParkinsonLab/ChickenGIT_modeling): L-aspartate degradation I
Organism: an organism or community that the file does not name
7 reactions and 1 gene.

1. L-Aspartate:2-oxoglutarate aminotransferase (rxn00260_c0), EC 2.6.1.1
   2-Oxoglutarate + L-Aspartate <-> L-Glutamate + Oxaloacetate  (cytosol)
   Genes: MGYG000318321_2_118585_119739

2. L-Phenylalanine:2-oxoglutarate aminotransferase (rxn00493_c0), EC 2.6.1.1, 2.6.1.57, 2.6.1.27
   2-Oxoglutarate + L-Phenylalanine <-> L-Glutamate + Phenylpyruvate  (cytosol)
   Genes: MGYG000318321_2_118585_119739

3. L-Tyrosine:2-oxoglutarate aminotransferase (rxn00527_c0), EC 2.6.1.1
   2-Oxoglutarate + L-Tyrosine <-> L-Glutamate + p-hydroxyphenylpyruvate  (cytosol)
   Genes: MGYG000318321_2_118585_119739

4. L-Cysteine:2-oxoglutarate aminotransferase (rxn00647_c0), EC 2.6.1.1
   2-Oxoglutarate + L-Cysteine <-> L-Glutamate + Mercaptopyruvate  (cytosol)
   Genes: MGYG000318321_2_118585_119739

5. L-Cysteate:2-oxoglutarate aminotransferase (rxn01757_c0), EC 2.6.1.1
   2-Oxoglutarate + L-Cysteate <-> L-Glutamate + 3-Sulfopyruvate  (cytosol)
   Genes: MGYG000318321_2_118585_119739

6. 3-Sulfino-L-alanine:2-oxoglutarate aminotransferase (rxn01906_c0), EC 2.6.1.1
   2-Oxoglutarate + 3-Sulfinoalanine <-> L-Glutamate + 3-Sulfinopyruvate  (cytosol)
   Genes: MGYG000318321_2_118585_119739

7. L-erythro-4-Hydroxyglutamate:2-oxoglutarate aminotransferase (rxn15507_c0), EC 2.6.1.1
   2-Oxoglutarate + (2S,4R)-2-amino-4-hydroxypentanedioate <-> L-Glutamate + (2R)-2-hydroxy-4-oxopentanedioate  (cytosol)
   Genes: MGYG000318321_2_118585_119739